Benzoxazinoid biosynthesis in Bacillus halodurans (strain ATCC BAA-125 / DSM 18197 / FERM 7344 / JCM 9153 / C-125)
Subsystem of Path2Models BMID000000140365, a genome-scale metabolic model of Bacillus halodurans (strain ATCC BAA-125 / DSM 18197 / FERM 7344 / JCM 9153 / C-125). It holds 1 reaction and 3 genes.
The model assigns no subsystems; reactions are grouped by the KEGG pathway of their KEGG reaction, so a group may be only a fragment of its pathway. Arrows are two-way because the pipeline did not curate directions.

reaction | equation | compartment | EC | gene rule | PMID
(1S,2R)-1-C-(indol-3-yl)glycerol 3-phosphate D-glyceraldehyde-3-phosphate-lyase | indole + D-glyceraldehyde 3-phosphate <-> (1S,2R)-1-C-(indol-3-yl)glycerol 3-phosphate(2-) | intracellular | 4.1.2.8, 4.2.1.20 | BH1664 or MetaCyc_GJC5_1747_MONOMER or MetaCyc_GJC5_1748_MONOMER | -

Genes: BH1664, MetaCyc_GJC5_1747_MONOMER, MetaCyc_GJC5_1748_MONOMER